De Novo Triacylglycerol Biosynthesis TG(22:0/12:0/a-25:0) (SMP0106057, PW107098)

Organism: Rattus norvegicus
Category: Metabolic

Summary
A triglyceride (TG, triacylglycerol, TAG, or triacylglyceride) is an ester derived from glycerol and three fatty acids. Triglycerides are the main constituents of body fat in humans and other animals, as well as vegetable fat. They are also present in the blood to enable the bidirectional transference of adipose fat and blood glucose from the liver, and are a major component of human skin oils (Wikipedia). De novo biosynthesis of triglycerides is also known as the phosphatidic acid pathway, and it is mainly associated with the liver and adipose tissue. All membrane-localized enzymes are coloured dark green in the image. First, dihydroxyacetone phosphate (or glycerone phosphate) from glycolysis is used by the cytosolic enzyme glycerol-3-phosphate dehydrogenase [NAD(+)] to synthesize sn-glycerol 3-phosphate. Second, the mitochondrial outer membrane enzyme glycerol-3-phosphate acyltransferase esterifies an acyl-group to the sn-1 position of sn-glycerol 3-phosphate to form 1-acyl-sn-glycerol 3-phosphate (lysophosphatidic acid or LPA). The next three steps are localized to the endoplasmic reticulum membrane. The enzyme 1-acyl-sn-glycerol-3-phosphate acyltransferase converts LPA into phosphatidic acid (1,2-diacyl-sn-glycerol 3-phosphate) by esterifying an acyl-group to the sn-2 position of the glycerol backbone. Next, magnesium-dependent phosphatidate phosphatase catalyzes the conversion of phosphatidic acid into diacylglycerol. Last, the enzyme diacylglycerol O-acyltransferase synthesizes triacylglycerol from diacylglycerol and a fatty acyl-CoA.

Reactions and transport
1. NADH + Dihydroxyacetone phosphate + Hydrogen Ion => NAD + Glycerol 3-phosphate; catalyst: Glycerol-3-phosphate dehydrogenase [NAD(+)], cytoplasmic (Gpd1l)
2. Docosanoyl-CoA + Glycerol 3-phosphate => Coenzyme A + LPA(22:0/0:0); catalyst: Glycerol-3-phosphate acyltransferase 2, mitochondrial (Gpat2)
3. Transport: LPA(22:0/0:0) [Mitochondrial Outer Membrane] => LPA(22:0/0:0) [Endoplasmic Reticulum Membrane]
4. Lauroyl-CoA + LPA(22:0/0:0) => Coenzyme A + PA(22:0/12:0); catalyst: 1-acylglycerol-3-phosphate O-acyltransferase 1
5. Water + PA(22:0/12:0) => DG(22:0/12:0/0:0) + Phosphate; catalyst: Lipin 2
6. DG(22:0/12:0/0:0) + Anteisopentacosanoyl-CoA => Coenzyme A + TG(22:0/12:0/a-25:0); catalyst: Diacylglycerol O-acyltransferase (Dgat1)

Linked pathways
Glycolysis via Dihydroxyacetone phosphate

Proteins
Glycerol-3-phosphate dehydrogenase [NAD(+)] (Gpd1l, D3ZAP9); Glycerol-3-phosphate acyltransferase 2, mitochondrial (Gpat2, D3ZI76); 1-acylglycerol-3-phosphate O-acyltransferase 1; Lipin 2; Diacylglycerol O-acyltransferase 1 (Dgat1, Q9ERM3)

Metabolites
Anteisopentacosanoyl-CoA; Coenzyme A; DG(22:0/12:0/0:0); Dihydroxyacetone phosphate; Docosanoyl-CoA; Glycerol 3-phosphate; Hydrogen Ion; LPA(22:0/0:0); Lauroyl-CoA; NAD; NADH; PA(22:0/12:0); Phosphate; TG(22:0/12:0/a-25:0); Water